TRUNC_070 (petemeng/metagenomics-best-practices): spermidine biosynthesis I
Organism: an organism or community that the file does not name
3 reactions and 1 gene.

reaction | equation | compartment | EC | gene rule | PMID
rxn01406_c0: S-Adenosylmethioninamine:putrescine 3-aminopropyltransferase | Putrescine + S-Adenosylmethioninamine <=> H+ + 5-Methylthioadenosine + Spermidine | cytosol | 2.5.1.16 | TRUNC_070__k141_31077_51 | -
rxn02061_c0: S-adenosylmethioninamine:spermidine 3-aminopropyltransferase | Spermidine + S-Adenosylmethioninamine <=> H+ + 5-Methylthioadenosine + Spermine | cytosol | 2.5.1.16 | - | -
rxn12049_c0: S-adenosylmethioninamine:cadaverine 3-aminopropyltransferase | S-Adenosylmethioninamine + Cadaverine <=> H+ + 5-Methylthioadenosine + Aminopropylcadaverine | cytosol | 2.5.1.16 | TRUNC_070__k141_31077_51 | -